Model Exported from COBRA Toolbox (CarolinSchulte/bacteroid-metabolism): Glutathione metabolism
Organism: an organism or community that the file does not name
3 reactions and 3 genes.

1. glutamate-cysteine ligase, EC 6.3.2.2
   ATP + L-Glutamate + L-Cysteine => ADP + Phosphate + H+ + gamma-Glutamylcysteine  (cytosol_0)
   Genes: RL_RS04470
   Note: GshA detected in bacteroid proteome; Pea bacteroids contain high levels of glutathione according to Moran et al. 2000 and Matamoros et al. 2012

2. glutathione synthase, EC 6.3.2.3
   ATP + Glycine + gamma-Glutamylcysteine => ADP + Phosphate + GSH + H+  (cytosol_0)
   Genes: RL_RS01765
   Note: Pea bacteroids contain high levels of glutathione according to Moran et al. 2000 and Matamoros et al. 2012; GshB detected in bacteroid proteome

3. glutathione reductase, EC 1.8.1.7
   NADP + 2 GSH <=> NADPH + H+ + Oxidized glutathione  (cytosol_0)
   Genes: RL_RS13915
   Note: Pea bacteroids contain high levels of glutathione according to Moran et al. 2000 and Matamoros et al. 2012; Gor detected in bacteroid proteome

Genes: RL_RS13915, RL_RS01765, RL_RS04470